Lipopolysaccharide biosynthesis in Escherichia coli 541 15
Subsystem of AGORA2 Escherichia coli 541 15, a genome-scale metabolic model of Escherichia coli 541 15, version 2.01. It holds 31 reactions and 31 genes.

reaction | equation | compartment | EC | gene rule | PMID
GLCTR4r: Glucosyltransferase IV, reversible | phosphate + Sucrose <-> D-Fructose + D-Glucose 1-phosphate | cytosol | 2.4.1.- | WP_000810500.1 | -
KDOPSr: 3-deoxy-D-manno-octulosonic-acid 8-phosphate synthease, reversible | D-Arabinose 5-phosphate + H2O + Phosphoenolpyruvate <-> 3-Deoxy-D-manno-octulosonate 8-phosphate + phosphate | cytosol | 2.5.1.55 | EC54115_RS05165 | -
KDOPP: 3-deoxy-manno-octulosonate-8-phosphatase | H2O + 3-Deoxy-D-manno-octulosonate 8-phosphate -> 3-Deoxy-D-manno-2-octulosonate + phosphate | cytosol | 3.1.3.45 | EC54115_RS17630 | -
KDOCT2: 3-deoxy-manno-octulosonate cytidylyltransferase | CTP + 3-Deoxy-D-manno-2-octulosonate -> CMP-3-deoxy-D-manno-octulosonate + Diphosphate | cytosol | 2.7.7.38 | (WP_000011595.1 or EC54115_RS03815) or (WP_000922446.1 or EC54115_RS21620) | -
CDOSKT: 3-deoxy-D-manno-octulosonic acid transferase | CMP-3-deoxy-D-manno-octulosonate + KDO-lipid IV(A) <-> CMP + H+ + KDO(2)-lipid IV(A) | cytosol | 2.4.99.13 | - | -
EDTXS1: Endotoxin Synthesis (lauroyl transferase) | Dodecanoyl-ACP (n-C12:0ACP) + KDO(2)-lipid IV(A) -> acyl carrier protein + KDO(2)-lipid IV(A) with laurate | cytosol | 2.3.1.- | EC54115_RS16100 or EC54115_RS13365 or WP_001446240.1 or EC54115_RS04475 | -
EDTXS2: Endotoxin Synthesis (myristoyl transferase) | KDO(2)-lipid IV(A) with laurate + Myristoyl-ACP (n-C14:0ACP) -> acyl carrier protein + KDO(2)-lipid (A) | cytosol | 2.3.1.- | - | -
HEPT1: heptosyltransferase I (LPS core synthesis) | ADP-L-glycero-D-manno-heptose + KDO(2)-lipid (A) -> ADP + H+ + heptosyl-kdo2-lipidA | cytosol | 2.4.1.- | EC54115_RS08170 | -
HEPT2: heptosyltransferase II (LPS core synthesis) | ADP-L-glycero-D-manno-heptose + heptosyl-kdo2-lipidA -> ADP + H+ + heptosyl-heptosyl-kdo2-lipidA | cytosol | 2.4.1.- | EC54115_RS08175 | -
HEPK1: LPS heptose kinase I (LPS core synthesis) | ATP + heptosyl-heptosyl-kdo2-lipidA -> ADP + H+ + phospho-heptosyl-heptosyl-kdo2-lipidA | cytosol | 2.7.1.166 | EC54115_RS08140 | -
HEPT3: heptosyltransferase III (LPS core synthesis) | ADP-L-glycero-D-manno-heptose + phospho-heptosyl-heptosyl-kdo2-lipidA -> ADP + H+ + heptosyl-phospho-heptosyl-heptosyl-kdo2-lipidA | cytosol | 2.4.1.- | EC54115_RS08130 | -
HEPK2: LPS heptose kinase II (LPS core synthesis) | ATP + heptosyl-phospho-heptosyl-heptosyl-kdo2-lipidA -> ADP + H+ + phospho-heptosyl-phospho-heptosyl-heptosyl-kdo2-lipidA | cytosol | 2.7.1.167 | EC54115_RS08150 | -
MOAT3C: 3-deoxy-D-manno-octulosonic acid transferase III (LPS core biosynthesis) | CMP-3-deoxy-D-manno-octulosonate + phospho-heptosyl-phospho-heptosyl-heptosyl-kdo2-lipidA -> CMP + H+ + kdo-phospho-heptosyl-phospho-heptosyl-heptosyl-kdo2-lipidA | cytosol | 2.4.99.12 | - | -
RHAT1: rhamnosyltransferase I (LPS core biosynthesis) | dTDP-L-rhamnose + kdo-phospho-heptosyl-phospho-heptosyl-heptosyl-kdo2-lipidA -> dTDP + H+ + inner core oligosaccharide lipid A (E coli) | cytosol | 2.4.1.- | - | -
GLCTR1: glucosyltransferase I (LPS core synthesis) | inner core oligosaccharide lipid A (E coli) + UDPglucose -> glucosyl-inner core oligosaccharide lipid A + H+ + UDP | cytosol | 2.4.1.- | EC54115_RS08135 | -
GALT1: galactosyltransferase I (LPS core synthesis) | glucosyl-inner core oligosaccharide lipid A + UDPglucose -> galactosyl-glucosyl-inner core oligosaccharide lipid A + H+ + UDP | cytosol | 2.4.1.- | - | -
GLCTR2: glucosyltransferase II (LPS core synthesis) | galactosyl-glucosyl-inner core oligosaccharide lipid A + UDPglucose -> glucosyl-galactosyl-glucosyl-inner core oligosaccharide lipid A + H+ + UDP | cytosol | 2.4.1.- | EC54115_RS08145 | -
GLCTR3: glucosyltransferase III (LPS core synthesis) | glucosyl-galactosyl-glucosyl-inner core oligosaccharide lipid A + UDPglucose -> glucosyl-glucosyl-galactosyl-glucosyl-inner core oligosaccharide lipid A + H+ + UDP | cytosol | 2.4.1.- | - | -
HEPT4: heptosyltransferase IV (LPS core synthesis) | ADP-L-glycero-D-manno-heptose + glucosyl-glucosyl-galactosyl-glucosyl-inner core oligosaccharide lipid A -> ADP + core oligosaccharide lipid A + H+ | cytosol | 2.4.1.56 | EC54115_RS08160 | -
MOAT: 3-deoxy-D-manno-octulosonic acid transferase | CMP-3-deoxy-D-manno-octulosonate + 2,3,23-Tetrakis(beta-hydroxymyristoyl)-D-glucosaminyl-1,6-beta-D-glucosamine 1,4-bisphosphate -> CMP + H+ + KDO-lipid IV(A) | cytosol | 2.4.99.12 | - | -
S7PIr: sedoheptulose 7-phosphate isomerase (reversible) | Sedoheptulose 7-phosphate <-> D-Glycero-D-manno-heptose 7-phosphate | cytosol | 5.3.1.- | - | -
GMHEPK: D-glycero-D-manno-heptose 7-phosphate kinase | ATP + D-Glycero-D-manno-heptose 7-phosphate -> ADP + D-Glycero-D-manno-heptose 1,7-bisphosphate + H+ | cytosol | 2.7.1.167, 2.7.7.70 | - | -
GMHEPPA: D-glycero-D-manno-heptose 1,7-bisphosphate phosphatase | D-Glycero-D-manno-heptose 1,7-bisphosphate + H2O -> D-Glycero-D-manno-heptose 1-phosphate + phosphate | cytosol | 3.1.3.82, 3.1.3.83 | EC54115_RS21755 or WP_001299673.1 | -
GMHEPAT: D-glycero-D-manno-hepose 1-phosphate adenyltransferase | ATP + D-Glycero-D-manno-heptose 1-phosphate + H+ -> ADP-D-glycero-D-manno-heptose + Diphosphate | cytosol | 2.7.1.167, 2.7.7.70 | - | -
AGMHE: ADP-D-glycero-D-manno-heptose epimerase | ADP-D-glycero-D-manno-heptose -> ADP-L-glycero-D-manno-heptose | cytosol | 5.1.3.20 | EC54115_RS08180 | -
TDPDRRr: dTDP-4-dehydrorhamnose reductase, reversible | dTDP-4-dehydro-6-deoxy-L-mannose(2-) + H+ + NADPH <-> dTDP-L-rhamnose + NADP+ | cytosol | 1.1.1.133 | - | -
UHGADA: UDP-3-O-acetylglucosamine deacetylase | H2O + UDP-3-O-(3-hydroxytetradecanoyl)-N-acetylglucosamine -> Acetate + UDP-3-O-(3-hydroxytetradecanoyl)-D-glucosamine | cytosol | 3.5.1.108 | WP_000595482.1 or EC54115_RS21240 | -
U23GAAT: UDP-3-O-(3-hydroxymyristoyl)glucosamine acyltransferase | (R)-3-Hydroxytetradecanoyl-[acyl-carrier protein] + UDP-3-O-(3-hydroxytetradecanoyl)-D-glucosamine -> acyl carrier protein + H+ + UDP-2,3-bis(3-hydroxytetradecanoyl)glucosamine | cytosol | 2.3.1.191 | EC54115_RS21640 | -
LPADSS: Lipid A disaccaride synthase | 2,3-Bis(3-hydroxytetradecanoyl)-beta-D-glucosaminyl 1-phosphate + UDP-2,3-bis(3-hydroxytetradecanoyl)glucosamine -> H+ + Lipid A Disaccharide + UDP | cytosol | 2.4.1.182 | WP_000139667.1 or EC54115_RS21655 | -
TDSK: Tetraacyldisaccharide 4kinase | ATP + Lipid A Disaccharide -> ADP + H+ + 2,3,23-Tetrakis(beta-hydroxymyristoyl)-D-glucosaminyl-1,6-beta-D-glucosamine 1,4-bisphosphate | cytosol | 2.7.1.130 | WP_000570535.1 or EC54115_RS03800 | -
USHD: UDP-sugar hydrolase | H2O + UDP-2,3-bis(3-hydroxytetradecanoyl)glucosamine -> 2 H+ + 2,3-Bis(3-hydroxytetradecanoyl)-beta-D-glucosaminyl 1-phosphate + UMP | cytosol | 3.6.1.45 | WP_000212260.1 or EC54115_RS10060 | -

Genes: EC54115_RS08180, EC54115_RS16100, EC54115_RS13365, WP_001446240.1, EC54115_RS04475, EC54115_RS08135, EC54115_RS08145, WP_000810500.1, EC54115_RS21755, WP_001299673.1, EC54115_RS08140, EC54115_RS08150, EC54115_RS08170, EC54115_RS08175, EC54115_RS08130, EC54115_RS08160, WP_000011595.1, EC54115_RS03815, WP_000922446.1, EC54115_RS21620, EC54115_RS17630, EC54115_RS05165, WP_000139667.1, EC54115_RS21655, WP_000570535.1, EC54115_RS03800, EC54115_RS21640, WP_000595482.1, EC54115_RS21240, WP_000212260.1, EC54115_RS10060